Path2Models BMID000000142638: Betalain biosynthesis
Organism: Mycobacterium tuberculosis (strain CCDC5079)
1 reaction and 1 gene.
The model assigns no subsystems; reactions are grouped by the KEGG pathway of their KEGG reaction, so a group may be only a fragment of its pathway. Arrows are two-way because the pipeline did not curate directions.

1. S-Adenosyl-L-methionine:catechol O-methyltransferase (MNXR1764_i), EC 2.1.1.6
   H(+) + S-adenosyl-L-homocysteine + 3-methoxytyramine <=> S-adenosyl-L-methionine + dopamine  (intracellular)
   Genes: CCDC5079_1579